filtered-Reactions.tbl (DriesClose/Validation-PaRMMoSaHN): formaldehyde assimilation I (serine pathway)
Organism: an organism or community that the file does not name
7 reactions and 7 genes.

1. D-Glycerate:NAD+ 2-oxidoreductase, EC 1.1.1.29
   NAD + Glycerate ⇌ H+ + NADH + Hydroxypyruvate  (cytosol)
   Genes: HFBJIN_05045 or HFBJIN_10075 or HFBJIN_25225
   KEGG R01388; MetaNetX MNXR100325

2. D-Glycerate:NADP+ 2-oxidoreductase, EC 1.1.1.81
   NADP + Glycerate ⇌ H+ + NADPH + Hydroxypyruvate  (cytosol)
   Genes: HFBJIN_05045 or HFBJIN_10075
   KEGG R01392; MetaNetX MNXR100336

3. 3-Phospho-D-erythronate hydro-lyase, EC 4.2.1.11
   3-Phospho-D-erythronate ⇌ H2O + Phosphoenol-4-deoxy-3-tetrulosonate  (cytosol)
   Genes: HFBJIN_03275 or HFBJIN_14035
   KEGG R04206; MetaNetX MNXR108733

4. ATP:(R)-glycerate 2-phosphotransferase, EC 2.7.1.31
   ATP + Glycerate → H+ + ADP + 2-Phospho-D-glycerate  (cytosol)
   Genes: HFBJIN_22815
   KEGG R08572; MetaNetX MNXR100329

5. 2-phospho-D-glycerate hydro-lyase (phosphoenolpyruvate-forming), EC 4.2.1.11
   2-Phospho-D-glycerate ⇌ H2O + Phosphoenolpyruvate  (cytosol)
   Genes: HFBJIN_03275 or HFBJIN_14035
   KEGG R00658; MetaNetX MNXR97932

6. 5,10-Methylenetetrahydrofolate:glycine hydroxymethyltransferase, EC 2.1.2.1
   H2O + Glycine + 5-10-Methylenetetrahydrofolate ⇌ L-Serine + Tetrahydrofolate  (cytosol)
   Genes: HFBJIN_09645
   KEGG R00945; MetaNetX MNXR100142

7. 5,10-methylenetetrahydromethanopterin:glycine hydroxymethyltransferase, EC 2.1.2.1
   L-Serine + H4MPT → H2O + Glycine + 5,10-Methylenetetrahydromethanopterin  (cytosol)
   Genes: HFBJIN_09645 Closed in the default model.

Genes: HFBJIN_03275, HFBJIN_14035, HFBJIN_09645, HFBJIN_05045, HFBJIN_10075, HFBJIN_25225, HFBJIN_22815